One subsystem of unknown_taxon_SEED_model (freiburgermsu/CommScores), a genome-scale metabolic model of an organism or community that the file does not name: 5 reactions and 14 genes.
The model file names no subsystems; reactions are grouped by the subsystem or pathway that their identifiers have in BiGG, VMH, KEGG or MetaCyc, so a group may be only a fragment of its pathway.

- 3 NADH + 5 H+ + Nitrite → 2 H2O + 3 NAD + NH3 in the cytosol. ammonium-hydroxide:NADP+ oxidoreductase (EC 1.6.6.-, 1.7.1.15, 1.7.1.4), encoded by (PK_S18_assembly.RAST.CDS.3226 or PK_S18_assembly.RAST.CDS.3226_mRNA) and (PK_S18_assembly.RAST.CDS.3227 or PK_S18_assembly.RAST.CDS.3227_mRNA).
- H+ + H2CO3 ⇌ H2O + CO2 in the cytosol. carbonate hydro lyase carbon dioxide forming (EC 4.2.1.1), encoded by PK_S18_assembly.RAST.CDS.1797 or PK_S18_assembly.RAST.CDS.1797_mRNA or PK_S18_assembly.RAST.CDS.2240 or PK_S18_assembly.RAST.CDS.2240_mRNA or PK_S18_assembly.RAST.CDS.2935 or PK_S18_assembly.RAST.CDS.2935_mRNA or PK_S18_assembly.RAST.CDS.5597 or PK_S18_assembly.RAST.CDS.5597_mRNA.
- 3 NADPH + 5 H+ + Nitrite → 2 H2O + 3 NADP + NH3 in the cytosol. Nitrite reductase NADPH (EC 1.7.1.4), encoded by (PK_S18_assembly.RAST.CDS.3226 or PK_S18_assembly.RAST.CDS.3226_mRNA) and (PK_S18_assembly.RAST.CDS.3227 or PK_S18_assembly.RAST.CDS.3227_mRNA).
- H+ + H2CO3 + Cyanate ⇌ CO2 + Carbamate in the cytosol. Cyanate C-N-lyase (EC 4.2.1.104), encoded by PK_S18_assembly.RAST.CDS.2239 or PK_S18_assembly.RAST.CDS.2239_mRNA.
- 2 H+ + Carbamate → CO2 + NH3 in the cytosol. carbamate hydro-lyase (EC 3.5.1.110, 4.2.1.104), encoded by PK_S18_assembly.RAST.CDS.2239 or PK_S18_assembly.RAST.CDS.2239_mRNA.

Subsystem: Nitrogen metabolism